Model Exported from COBRA Toolbox (jensenlab/BacterAI): Transport
Organism: an organism or community that the file does not name
125 reactions and 132 genes.
The model file names no subsystems; reactions are grouped by the subsystem or pathway that their identifiers have in BiGG, VMH, KEGG or MetaCyc, so a group may be only a fragment of its pathway.

- Lactose [extracellular space] + Protein N-pros-phosphohistidine [cytosol] → Protein histidine [cytosol] + Lactose-6-phosphate [cytosol]. lcts_PTS_trans (EC 2.7.1.207), encoded by SGO_1513 and SGO_1514.
- D-Fructose [extracellular space] + Protein N-pros-phosphohistidine [cytosol] → Protein histidine [cytosol] + D-fructose-1-phosphate [cytosol]. fru_PTS_trans (EC 2.7.1.202), encoded by SGO_1113.
- Galactose [extracellular space] + Protein N-pros-phosphohistidine [cytosol] → Protein histidine [cytosol] + 6-Phospho-D-galactose [cytosol]. gal_PTS_trans (EC 2.7.1.202), encoded by SGO_1520 and SGO_1521 and SGO_1522.
- Trehalose [extracellular space] + Protein N-pros-phosphohistidine [cytosol] → Protein histidine [cytosol] + Trehalose 6-phosphate [cytosol]. tre_PTS_trans (EC 2.7.1.201), encoded by SGO_1653.
- L-Ascorbate [extracellular space] + Protein N-pros-phosphohistidine [cytosol] → Protein histidine [cytosol] + L-Ascorbate 6-phosphate [cytosol]. ascb_PTS_trans (EC 2.7.1.194), encoded by SGO_0421 and SGO_0422 and SGO_0423.
- D-Glucose [extracellular space] + Protein N-pros-phosphohistidine [cytosol] → D-glucose-6-phosphate [cytosol] + Protein histidine [cytosol]. glc_PTS_trans (EC 2.7.1.199), encoded by SGO_0281.
- Maltose [extracellular space] + Protein N-pros-phosphohistidine [cytosol] → Protein histidine [cytosol] + maltose-6-phosphate [cytosol]. malt_PTS_trans (EC 2.7.1.208), encoded by SGO_0505.
- Cellobiose [extracellular space] + Protein N-pros-phosphohistidine [cytosol] → Protein histidine [cytosol] + cellobiose 6-phoshate [cytosol]. cellb_PTS_trans (EC 2.7.1.205), encoded by (SGO_1576 and SGO_1578 and SGO_1580) or (SGO_1643 and SGO_1644 and SGO_1645) or (SGO_1789 and SGO_1790 and SGO_1791).
- D-Mannose [extracellular space] + Protein N-pros-phosphohistidine [cytosol] → D-mannose-6-phosphate [cytosol] + Protein histidine [cytosol]. man_PTS_trans (EC 2.7.1.191), encoded by (SGO_0044 and SGO_0045 and SGO_0046 and SGO_0047) or (SGO_1679 and SGO_1680 and SGO_1681).
- Sucrose [extracellular space] + Protein N-pros-phosphohistidine [cytosol] → Protein histidine [cytosol] + 6-Phosphosucrose [cytosol]. sucr_PTS_trans (EC 2.7.1.211), encoded by SGO_1857.
- Salicin [extracellular space] + Protein N-pros-phosphohistidine [cytosol] → Protein histidine [cytosol] + Salicin 6-phosphate [cytosol]. salcn_PTS_trans (EC 2.7.1.-), encoded by SGO_0281.
- Protein N-pros-phosphohistidine [cytosol] + Arbutin [extracellular space] → Protein histidine [cytosol] + Arbutin 6-phosphate [cytosol]. arbt_PTS_trans (EC 2.7.1.-), encoded by SGO_0281.
- N-Acetyl-D-glucosamine [extracellular space] + Protein N-pros-phosphohistidine [cytosol] → N-Acetyl-D-glucosamine 6-phosphate [cytosol] + Protein histidine [cytosol]. acgam_PTS_trans (EC 2.7.1.193), encoded by SGO_1890 and SGO_1891 and SGO_1892 and SGO_1893.
- H2O [cytosol] + ATP [cytosol] + D-Glucose [extracellular space] → ADP [cytosol] + Phosphate [cytosol] + D-Glucose [cytosol] + H+ [cytosol]. glc_ABC_trans, no gene assigned.
- H2O [cytosol] + ATP [cytosol] + Galactose [extracellular space] → ADP [cytosol] + Phosphate [cytosol] + H+ [cytosol] + Galactose [cytosol]. gal_ABC_trans (EC 2.7.1.202), no gene assigned.
- H2O [cytosol] + ATP [cytosol] + Galactan(n=2) [extracellular space] → ADP [cytosol] + Phosphate [cytosol] + H+ [cytosol] + Galactan(n=2) [cytosol]. galactan_ABC_trans, encoded by SGO_0102 and SGO_0103 and SGO_0104 and SGO_0352.
- H2O [cytosol] + ATP [cytosol] + D-Fructose [extracellular space] → ADP [cytosol] + Phosphate [cytosol] + H+ [cytosol] + D-Fructose [cytosol]. fru_ABC_trans, no gene assigned.
- H2O [cytosol] + ATP [cytosol] + Fructan [extracellular space] → ADP [cytosol] + Phosphate [cytosol] + H+ [cytosol] + Fructan [cytosol]. frun_ABC_trans, encoded by SGO_1303 and SGO_1304 and SGO_1305.
- H2O [cytosol] + ATP [cytosol] + Lactose [extracellular space] → ADP [cytosol] + Phosphate [cytosol] + H+ [cytosol] + Lactose [cytosol]. lcts_ABC_trans, encoded by SGO_0102 and SGO_0103 and SGO_0104 and SGO_0352.
- H2O [cytosol] + ATP [cytosol] + Sucrose [extracellular space] → ADP [cytosol] + Phosphate [cytosol] + H+ [cytosol] + Sucrose [cytosol]. sucr_ABC_trans, encoded by SGO_1303 and SGO_1304 and SGO_1305.
- H2O [cytosol] + ATP [cytosol] + Maltodextrin [extracellular space] → ADP [cytosol] + Phosphate [cytosol] + H+ [cytosol] + Maltodextrin [cytosol]. maltd_ABC_trans, encoded by SGO_0102 and SGO_0103 and SGO_0104 and SGO_0352.
- H2O [cytosol] + ATP [cytosol] + Cyclomaltodextrin [extracellular space] → ADP [cytosol] + Phosphate [cytosol] + H+ [cytosol] + Cyclomaltodextrin [cytosol]. cycmaltd_ABC_trans, encoded by SGO_0102 and SGO_0103 and SGO_0104 and SGO_0352.
- H+ [extracellular space] + L-Malate | (S)-Malate [extracellular space] → H+ [cytosol] + L-Malate | (S)-Malate [cytosol]. mal_symport_trans, encoded by SGO_0373.
- H+ [extracellular space] + N-Acetylneuraminate [extracellular space] → H+ [cytosol] + N-Acetylneuraminate [cytosol]. acnam_symport_trans, no gene assigned.
- Succinate [extracellular space] ⇌ Succinate [cytosol]. succ_trans, no gene assigned.
- Glycerol [extracellular space] ⇌ Glycerol [cytosol]. glyc_trans, encoded by SGO_0235 or SGO_0630.
- D-Glycerate [extracellular space] → D-Glycerate [cytosol]. glycerate_trans, encoded by SGO_0990.
- H2O [cytosol] + ATP [cytosol] + Glycerophosphocholine [extracellular space] → ADP [cytosol] + Phosphate [cytosol] + H+ [cytosol] + Glycerophosphocholine [cytosol]. g3pc_ABC_trans, no gene assigned.
- H2O [cytosol] + ATP [cytosol] + Glycerophosphoethanolamine [extracellular space] → ADP [cytosol] + Phosphate [cytosol] + H+ [cytosol] + Glycerophosphoethanolamine [cytosol]. g3p3_ABC_trans, no gene assigned.
- H2O [cytosol] + ATP [cytosol] + L-Cystine [extracellular space] → ADP [cytosol] + Phosphate [cytosol] + H+ [cytosol] + L-Cystine [cytosol]. cysi_ABC_trans, encoded by (SGO_0578 and SGO_0579) or (SGO_0982 and SGO_0983 and SGO_0984 and SGO_0985).
- H2O [cytosol] + ATP [cytosol] + L-Alanine [extracellular space] → ADP [cytosol] + Phosphate [cytosol] + L-Alanine [cytosol] + H+ [cytosol]. ala_ABC_trans, no gene assigned.
- H2O [cytosol] + ATP [cytosol] + L-Arginine [extracellular space] → ADP [cytosol] + Phosphate [cytosol] + L-Arginine [cytosol] + H+ [cytosol]. arg_ABC_trans, no gene assigned.
- L-Arginine [extracellular space] + H+ [extracellular space] → L-Arginine [cytosol] + H+ [cytosol]. arg_symport_trans, encoded by SGO_1482 or SGO_1810.
- L-Arginine [extracellular space] + Ornithine [cytosol] → L-Arginine [cytosol] + Ornithine [extracellular space]. arg_antiport_trans, encoded by SGO_1590.
- H2O [cytosol] + ATP [cytosol] + L-Aspartate [extracellular space] → ADP [cytosol] + Phosphate [cytosol] + L-Aspartate [cytosol] + H+ [cytosol]. asp_ABC_trans, no gene assigned.
- H2O [cytosol] + ATP [cytosol] + L-Asparagine [extracellular space] → ADP [cytosol] + Phosphate [cytosol] + H+ [cytosol] + L-Asparagine [cytosol]. asn_ABC_trans, encoded by (SGO_0578 and SGO_0579) or (SGO_0982 and SGO_0983 and SGO_0984 and SGO_0985).
- H2O [cytosol] + ATP [cytosol] + L-Cysteine [extracellular space] → ADP [cytosol] + Phosphate [cytosol] + H+ [cytosol] + L-Cysteine [cytosol]. cys_ABC_trans, encoded by (SGO_0578 and SGO_0579) or (SGO_0982 and SGO_0983 and SGO_0984 and SGO_0985) or (SGO_0463 and SGO_0464).
- H2O [cytosol] + ATP [cytosol] + L-Glutamate [extracellular space] → ADP [cytosol] + Phosphate [cytosol] + L-Glutamate [cytosol] + H+ [cytosol]. glu_ABC_trans, no gene assigned.
- H2O [cytosol] + ATP [cytosol] + L-Glutamine [extracellular space] → ADP [cytosol] + Phosphate [cytosol] + L-Glutamine [cytosol] + H+ [cytosol]. gln_ABC_trans, encoded by (SGO_0578 and SGO_0579) or (SGO_0982 and SGO_0983 and SGO_0984 and SGO_0985) or (SGO_1036 and SGO_1037).
- H2O [cytosol] + ATP [cytosol] + Glycine [extracellular space] → ADP [cytosol] + Phosphate [cytosol] + Glycine [cytosol] + H+ [cytosol]. gly_ABC_trans, encoded by SGO_0915 and SGO_0916.
- H2O [cytosol] + ATP [cytosol] + L-Histidine [extracellular space] → ADP [cytosol] + Phosphate [cytosol] + H+ [cytosol] + L-Histidine [cytosol]. his_ABC_trans, encoded by (SGO_0578 and SGO_0579) or (SGO_0982 and SGO_0983 and SGO_0984 and SGO_0985) or (SGO_1626 and SGO_1627 and SGO_1628 and SGO_1629 and SGO_1630).
- H+ [extracellular space] + L-Histidine [extracellular space] → H+ [cytosol] + L-Histidine [cytosol]. his_symport_trans, encoded by SGO_1482 or SGO_1810 or SGO_1183.
- H2O [cytosol] + ATP [cytosol] + L-Isoleucine [extracellular space] → ADP [cytosol] + Phosphate [cytosol] + H+ [cytosol] + L-Isoleucine [cytosol]. ile_ABC_trans, encoded by SGO_1626 and SGO_1627 and SGO_1628 and SGO_1629 and SGO_1630.
- H+ [extracellular space] + L-Isoleucine [extracellular space] → H+ [cytosol] + L-Isoleucine [cytosol]. ile_symport_trans, encoded by SGO_1183.
- H2O [cytosol] + ATP [cytosol] + L-Leucine [extracellular space] → ADP [cytosol] + Phosphate [cytosol] + H+ [cytosol] + L-Leucine [cytosol]. leu_ABC_trans, encoded by SGO_1626 and SGO_1627 and SGO_1628 and SGO_1629 and SGO_1630.
- H+ [extracellular space] + L-Leucine [extracellular space] → H+ [cytosol] + L-Leucine [cytosol]. leu_symport_trans, encoded by SGO_1183.
- H2O [cytosol] + ATP [cytosol] + L-Lysine [extracellular space] → ADP [cytosol] + Phosphate [cytosol] + L-Lysine [cytosol] + H+ [cytosol]. lys_ABC_trans, encoded by SGO_1727 and SGO_1728.
- L-Lysine [extracellular space] + H+ [extracellular space] → L-Lysine [cytosol] + H+ [cytosol]. lys_symport_trans, encoded by SGO_1482 or SGO_1810.
- H2O [cytosol] + ATP [cytosol] + L-Methionine [extracellular space] → ADP [cytosol] + Phosphate [cytosol] + L-Methionine [cytosol] + H+ [cytosol]. met_ABC_trans, encoded by (SGO_0578 and SGO_0579) or (SGO_0982 and SGO_0983 and SGO_0984 and SGO_0985).
- H2O [cytosol] + ATP [cytosol] + L-Phenylalanine [extracellular space] → ADP [cytosol] + Phosphate [cytosol] + L-Phenylalanine [cytosol] + H+ [cytosol]. phe_ABC_trans, no gene assigned.
- H2O [cytosol] + ATP [cytosol] + L-Proline [extracellular space] → ADP [cytosol] + Phosphate [cytosol] + H+ [cytosol] + L-Proline [cytosol]. pro_ABC_trans, encoded by SGO_0915 and SGO_0916.
- H2O [cytosol] + ATP [cytosol] + L-Serine [extracellular space] → ADP [cytosol] + Phosphate [cytosol] + L-Serine [cytosol] + H+ [cytosol]. ser_ABC_trans, encoded by (SGO_0578 and SGO_0579) or (SGO_0982 and SGO_0983 and SGO_0984 and SGO_0985).
- H2O [cytosol] + ATP [cytosol] + L-Threonine [extracellular space] → ADP [cytosol] + Phosphate [cytosol] + H+ [cytosol] + L-Threonine [cytosol]. thr_ABC_trans, encoded by (SGO_0578 and SGO_0579) or (SGO_0982 and SGO_0983 and SGO_0984 and SGO_0985) or (SGO_1626 and SGO_1627 and SGO_1628 and SGO_1629 and SGO_1630).
- H+ [extracellular space] + L-Threonine [extracellular space] → H+ [cytosol] + L-Threonine [cytosol]. thr_symport_trans, encoded by SGO_1183.
- H2O [cytosol] + ATP [cytosol] + L-Tryptophan [extracellular space] → ADP [cytosol] + Phosphate [cytosol] + L-Tryptophan [cytosol] + H+ [cytosol]. trp_ABC_trans, encoded by (SGO_0578 and SGO_0579) or (SGO_0982 and SGO_0983 and SGO_0984 and SGO_0985).
- H2O [cytosol] + ATP [cytosol] + L-Tyrosine [extracellular space] → ADP [cytosol] + Phosphate [cytosol] + H+ [cytosol] + L-Tyrosine [cytosol]. tyr_ABC_trans, encoded by (SGO_0578 and SGO_0579) or (SGO_0982 and SGO_0983 and SGO_0984 and SGO_0985).
- H2O [cytosol] + ATP [cytosol] + L-Valine [extracellular space] → ADP [cytosol] + Phosphate [cytosol] + H+ [cytosol] + L-Valine [cytosol]. val_ABC_trans, encoded by SGO_1626 and SGO_1627 and SGO_1628 and SGO_1629 and SGO_1630.
- H+ [extracellular space] + L-Valine [extracellular space] → H+ [cytosol] + L-Valine [cytosol]. val_symport_trans, encoded by SGO_1183.
- H+ [extracellular space] + Shikimate [extracellular space] → H+ [cytosol] + Shikimate [cytosol]. skm_symport_trans, no gene assigned.
- H2O [cytosol] + ATP [cytosol] + ITP [extracellular space] → ADP [cytosol] + Phosphate [cytosol] + H+ [cytosol] + ITP [cytosol]. ITP_ABC_trans, no gene assigned.
- H2O [cytosol] + ATP [cytosol] + XTP [extracellular space] → ADP [cytosol] + Phosphate [cytosol] + H+ [cytosol] + XTP [cytosol]. XTP_ABC_trans, no gene assigned.
- H2O [cytosol] + ATP [cytosol] + dCMP [extracellular space] → ADP [cytosol] + Phosphate [cytosol] + H+ [cytosol] + dCMP [cytosol]. dCMP_ABC_trans, no gene assigned.
- H+ [extracellular space] + Adenine [extracellular space] → H+ [cytosol] + Adenine [cytosol]. ade_symport_trans, no gene assigned.
- H+ [extracellular space] + Guanine [extracellular space] → H+ [cytosol] + Guanine [cytosol]. gua_symport_trans, no gene assigned.
- H+ [extracellular space] + Uracil [extracellular space] → H+ [cytosol] + Uracil [cytosol]. ura_symport_trans, encoded by SGO_1108 or SGO_0532.
- H+ [extracellular space] + Cytosine [extracellular space] → H+ [cytosol] + Cytosine [cytosol]. csn_symport_trans, no gene assigned.
- H+ [extracellular space] + Thymine [extracellular space] → H+ [cytosol] + Thymine [cytosol]. thym_symport_trans, no gene assigned.
- H+ [extracellular space] + Xanthine [extracellular space] → H+ [cytosol] + Xanthine [cytosol]. xan_symport_trans, encoded by SGO_1157 or SGO_0532.
- H2O [cytosol] + ATP [cytosol] + Adenosine [extracellular space] → ADP [cytosol] + Phosphate [cytosol] + H+ [cytosol] + Adenosine [cytosol]. adn_ABC_trans, encoded by SGO_1082 and SGO_1083 and SGO_1084 and SGO_1085.
- H2O [cytosol] + ATP [cytosol] + Inosine [extracellular space] → ADP [cytosol] + Phosphate [cytosol] + H+ [cytosol] + Inosine [cytosol]. ins_ABC_trans, encoded by SGO_1082 and SGO_1083 and SGO_1084 and SGO_1085.
- H2O [cytosol] + ATP [cytosol] + Uridine [extracellular space] → ADP [cytosol] + Phosphate [cytosol] + H+ [cytosol] + Uridine [cytosol]. uri_ABC_trans, encoded by SGO_1082 and SGO_1083 and SGO_1084 and SGO_1085.
- H2O [cytosol] + ATP [cytosol] + Deoxyguanosine [extracellular space] → ADP [cytosol] + Phosphate [cytosol] + H+ [cytosol] + Deoxyguanosine [cytosol]. dgsn_ABC_trans, encoded by SGO_1082 and SGO_1083 and SGO_1084 and SGO_1085.
- H2O [cytosol] + ATP [cytosol] + Guanosine [extracellular space] → ADP [cytosol] + Phosphate [cytosol] + H+ [cytosol] + Guanosine [cytosol]. gsn_ABC_trans, encoded by SGO_1082 and SGO_1083 and SGO_1084 and SGO_1085.
- H2O [cytosol] + ATP [cytosol] + Cytidine [extracellular space] → ADP [cytosol] + Phosphate [cytosol] + H+ [cytosol] + Cytidine [cytosol]. cytd_ABC_trans, encoded by SGO_1082 and SGO_1083 and SGO_1084 and SGO_1085.
- H2O [cytosol] + ATP [cytosol] + Deoxyuridine [extracellular space] → ADP [cytosol] + Phosphate [cytosol] + H+ [cytosol] + Deoxyuridine [cytosol]. duri_ABC_trans, encoded by SGO_1082 and SGO_1083 and SGO_1084 and SGO_1085.
- H2O [cytosol] + ATP [cytosol] + Deoxyadenosine [extracellular space] → ADP [cytosol] + Phosphate [cytosol] + H+ [cytosol] + Deoxyadenosine [cytosol]. dadsn_ABC_trans, encoded by SGO_1082 and SGO_1083 and SGO_1084 and SGO_1085.
- H2O [cytosol] + ATP [cytosol] + Deoxycytidine [extracellular space] → ADP [cytosol] + Phosphate [cytosol] + H+ [cytosol] + Deoxycytidine [cytosol]. dcyt_ABC_trans, encoded by SGO_1082 and SGO_1083 and SGO_1084 and SGO_1085.
- H2O [cytosol] + ATP [cytosol] + Deoxyinosine [extracellular space] → ADP [cytosol] + Phosphate [cytosol] + H+ [cytosol] + Deoxyinosine [cytosol]. din_ABC_trans, encoded by SGO_1082 and SGO_1083 and SGO_1084 and SGO_1085.
- H+ [extracellular space] + 4-Aminobenzoate [extracellular space] → H+ [cytosol] + 4-Aminobenzoate [cytosol]. 4abz_symport_trans, no gene assigned.
- H2O [cytosol] + ATP [cytosol] + BIOT [extracellular space] → ADP [cytosol] + Phosphate [cytosol] + H+ [cytosol] + BIOT [cytosol]. btn_ABC_trans, encoded by (SGO_0746 or SGO_1070) and ((SGO_0015 and SGO_0016 and SGO_0017) or (SGO_0465 and SGO_0466 and SGO_0467) or (SGO_0488 and SGO_0489) or (SGO_0917 and SGO_0918 and SGO_0919 and SGO_0920)).
- H2O [cytosol] + ATP [cytosol] + Folate [extracellular space] → ADP [cytosol] + Phosphate [cytosol] + H+ [cytosol] + Folate [cytosol]. fol_ABC_trans, encoded by (SGO_0015 and SGO_0016 and SGO_0017) or (SGO_0465 and SGO_0466 and SGO_0467) or (SGO_0488 and SGO_0489) or (SGO_0917 and SGO_0918 and SGO_0919 and SGO_0920).
- Nicotinamide [extracellular space] → Nicotinamide [cytosol]. ncam_trans, encoded by SGO_1996.
- H+ [extracellular space] + Niacin [extracellular space] → H+ [cytosol] + Niacin [cytosol]. nac_trans, encoded by SGO_1046.
- NADP [extracellular space] ⇌ NADP [cytosol]. NADP_ABC_trans, no gene assigned.
- NAD [extracellular space] ⇌ NAD [cytosol]. NAD_ABC_trans, no gene assigned.
- H+ [extracellular space] + Pantothenate [extracellular space] → H+ [cytosol] + Pantothenate [cytosol]. pnto_symport_trans, no gene assigned.
- H2O [cytosol] + ATP [cytosol] + Pyridoxal [extracellular space] → ADP [cytosol] + Phosphate [cytosol] + H+ [cytosol] + Pyridoxal [cytosol]. pydx_ABC_trans, encoded by (SGO_0015 and SGO_0016 and SGO_0017) or (SGO_0465 and SGO_0466 and SGO_0467) or (SGO_0488 and SGO_0489) or (SGO_0917 and SGO_0918 and SGO_0919 and SGO_0920).
- H2O [cytosol] + ATP [cytosol] + Pyridoxamine [extracellular space] → ADP [cytosol] + Phosphate [cytosol] + H+ [cytosol] + Pyridoxamine [cytosol]. pydam_ABC_trans, encoded by (SGO_0015 and SGO_0016 and SGO_0017) or (SGO_0465 and SGO_0466 and SGO_0467) or (SGO_0488 and SGO_0489) or (SGO_0917 and SGO_0918 and SGO_0919 and SGO_0920).
- H2O [cytosol] + ATP [cytosol] + Pyridoxine [extracellular space] → ADP [cytosol] + Phosphate [cytosol] + H+ [cytosol] + Pyridoxine [cytosol]. pydxn_ABC_trans, encoded by (SGO_0015 and SGO_0016 and SGO_0017) or (SGO_0465 and SGO_0466 and SGO_0467) or (SGO_0488 and SGO_0489) or (SGO_0917 and SGO_0918 and SGO_0919 and SGO_0920).
- H2O [cytosol] + ATP [cytosol] + Riboflavin [extracellular space] → ADP [cytosol] + Phosphate [cytosol] + H+ [cytosol] + Riboflavin [cytosol]. ribflv_symport_trans, encoded by SGO_1664 and ((SGO_0015 and SGO_0016 and SGO_0017) or (SGO_0465 and SGO_0466 and SGO_0467) or (SGO_0488 and SGO_0489) or (SGO_0917 and SGO_0918 and SGO_0919 and SGO_0920)).
- H2O [cytosol] + ATP [cytosol] + Thiamin [extracellular space] → ADP [cytosol] + Phosphate [cytosol] + H+ [cytosol] + Thiamin [cytosol]. thm_ABC_trans, encoded by (SGO_0015 and SGO_0016 and SGO_0017) or (SGO_0465 and SGO_0466 and SGO_0467) or (SGO_0488 and SGO_0489) or (SGO_0917 and SGO_0918 and SGO_0919 and SGO_0920).
- H2O [cytosol] + ATP [cytosol] + Reduced glutathione [extracellular space] → ADP [cytosol] + Phosphate [cytosol] + Reduced glutathione [cytosol] + H+ [cytosol]. gthrd_ABC_trans, encoded by SGO_0463 and SGO_0464.
- H2O [cytosol] + ATP [cytosol] + Putrescine [extracellular space] → ADP [cytosol] + Phosphate [cytosol] + H+ [cytosol] + Putrescine [cytosol]. ptrc_ABC_trans, encoded by SGO_0805 and SGO_0806 and SGO_0807 and SGO_0808.
- H2O [cytosol] + ATP [cytosol] + Arsenate [extracellular space] → ADP [cytosol] + Phosphate [cytosol] + H+ [cytosol] + Arsenate [cytosol]. aso4_ABC_trans, encoded by SGO_1458 or SGO_1605.
- Arsenite [cytosol] → Arsenite [extracellular space]. aso3_trans, encoded by SGO_1458 or SGO_1605.
- H2O [cytosol] + ATP [cytosol] + Fe2+ [extracellular space] → ADP [cytosol] + Phosphate [cytosol] + H+ [cytosol] + Fe2+ [cytosol]. Fe2_ABC_trans, encoded by SGO_0767 and SGO_0769 and SGO_0770.
- H+ [extracellular space] + Fe2+ [extracellular space] → H+ [cytosol] + Fe2+ [cytosol]. Fe2_symport_trans, encoded by SGO_1163.
- Fluoride [cytosol] → Fluoride [extracellular space]. F_transport, encoded by SGO_1384 and SGO_1385.
- H+ [extracellular space] + Potassium ion [extracellular space] → H+ [cytosol] + Potassium ion [cytosol]. K_symport_trans, encoded by (SGO_1319 and SGO_1320) or (SGO_1666 and SGO_1667).
- Mercury [extracellular space] → Mercury [cytosol]. Hg2_trans, no gene assigned.
- Elemental mercury [cytosol] → Elemental mercury [extracellular space]. Hg_trans, encoded by SGO_0089 or SGO_0930 or SGO_1337.
- H2O [cytosol] + ATP [cytosol] + Mg [extracellular space] → ADP [cytosol] + Phosphate [cytosol] + H+ [cytosol] + Mg [cytosol]. Mg2_ABC_trans, encoded by SGO_1634.
- Mg [extracellular space] → Mg [cytosol]. Mg2_trans, encoded by SGO_1614 or SGO_1866.
- H2O [cytosol] + ATP [cytosol] + Mn2+ [extracellular space] → ADP [cytosol] + Phosphate [cytosol] + Mn2+ [cytosol] + H+ [cytosol]. Mn2_ABC_trans, encoded by SGO_1800 and SGO_1801 and SGO_1802.
- Mn2+ [extracellular space] + H+ [extracellular space] → Mn2+ [cytosol] + H+ [cytosol]. Mn2_symport_trans, encoded by SGO_0217.
- H2O [cytosol] + ATP [cytosol] + Phosphate [extracellular space] → ADP [cytosol] + 2 Phosphate [cytosol] + H+ [cytosol]. pi_ABC_trans (EC 3.6.3.27), encoded by SGO_1055 and SGO_1056 and SGO_1057 and SGO_1058 and SGO_1059.
- Ammonium [extracellular space] → Ammonium [cytosol]. NH4_trans, no gene assigned.
- Nitrite [extracellular space] ⇌ Nitrite [cytosol]. NO2_trans, encoded by SGO_1137.
- Formate [extracellular space] ⇌ Formate [cytosol]. form_trans, encoded by SGO_1137.
- H2O [cytosol] + ATP [cytosol] + Nitrate [extracellular space] → ADP [cytosol] + Phosphate [cytosol] + H+ [cytosol] + Nitrate [cytosol]. NO3_ABC_trans, encoded by SGO_2099 and SGO_2100 and SGO_2101.
- H2O [cytosol] + ATP [cytosol] + Sulfate [extracellular space] → ADP [cytosol] + Phosphate [cytosol] + Sulfate [cytosol] + H+ [cytosol]. SO4_ABC_trans, no gene assigned.
- H2O [cytosol] + ATP [cytosol] + H2CO3 [extracellular space] → ADP [cytosol] + Phosphate [cytosol] + H+ [cytosol] + H2CO3 [cytosol]. H2CO3_ABC_trans, no gene assigned.
- H2O [extracellular space] ⇌ H2O [cytosol]. H2O_trans, no gene assigned.
- CO2 [extracellular space] ⇌ CO2 [cytosol]. CO2_trans, no gene assigned.
- Oxygen [extracellular space] ⇌ Oxygen [cytosol]. O2_trans, no gene assigned.
- Superoxide anion [extracellular space] ⇌ Superoxide anion [cytosol]. O2s_trans, no gene assigned.
- H2O [cytosol] + ATP [cytosol] + Methylglyoxal [extracellular space] → ADP [cytosol] + Phosphate [cytosol] + H+ [cytosol] + Methylglyoxal [cytosol]. mthgxl_ABC_trans, no gene assigned.
- L-Aspartate [extracellular space] + Sodium (Na+) [extracellular space] → L-Aspartate [cytosol] + Sodium (Na+) [cytosol]. asp_symport_trans, encoded by SGO_0383.
- Sodium (Na+) [cytosol] → Sodium (Na+) [extracellular space]. Na_trans, encoded by SGO_0089 or SGO_0930 or SGO_1337.
- L-Glutamate [extracellular space] + Sodium (Na+) [extracellular space] → L-Glutamate [cytosol] + Sodium (Na+) [cytosol]. glu_symport_trans, encoded by SGO_0383.
- L-Serine [extracellular space] + Sodium (Na+) [extracellular space] → L-Serine [cytosol] + Sodium (Na+) [cytosol]. ser_symport_trans, encoded by SGO_0270.
- L-Threonine [extracellular space] + Sodium (Na+) [extracellular space] → L-Threonine [cytosol] + Sodium (Na+) [cytosol]. thr_Na+_symport_trans, encoded by SGO_0270.
- Phosphate [extracellular space] + Sodium (Na+) [extracellular space] → Phosphate [cytosol] + Sodium (Na+) [cytosol]. pi_symport_trans (EC 3.6.3.27), encoded by SGO_0548.
- H2O [cytosol] + ATP [cytosol] + Zinc [extracellular space] → ADP [cytosol] + Phosphate [cytosol] + Zinc [cytosol] + H+ [cytosol]. Zn2_ABC_trans, encoded by (SGO_1936 and SGO_1937 and SGO_1938) or (SGO_1800 and SGO_1801 and SGO_1802).
- Zinc [cytosol] → Zinc [extracellular space]. Zn2_efflux, encoded by SGO_0089 or SGO_0930 or SGO_1337.